Lactobacillus plantarum strain TL2766 (Tjmoutinho/Lactobacillus): Porphyrin and chlorophyll metabolism
Organism: Lactiplantibacillus plantarum
17 reactions and 4 genes.
The model file names no subsystems; reactions are grouped by the subsystem or pathway that their identifiers have in BiGG, VMH, KEGG or MetaCyc, so a group may be only a fragment of its pathway.

1. L-Glutamate:tRNA(Glu) ligase (AMP-forming), EC 6.1.1.17, 6.1.1.24
   ATP + L-Glutamate + tRNA-Glu → PPi + AMP + H+ + L-Glutamyl-tRNA-Glu  (cytosol)
   Genes: 1590_._270_._peg_._2206

2. precorrin-8X methylmutase, EC 5.4.1.2, 5.4.99.60
   2 H+ + Cobalt-precorrin 8 ⇌ Cobyrinate  (cytosol)
   Genes: 1590_._270_._peg_._2117

3. Precorrin 8X 11,12-methylmutase, EC 5.4.1.2, 5.4.99.61
   3 H+ + Precorrin 8 ⇌ Hydrogenobyrinate  (cytosol)
   Genes: 1590_._270_._peg_._2117

4. protoheme ferro-lyase (protoporphyrin-forming), EC 4.99.1.1
   Protoporphyrin + Fe2+ ⇌ Heme + 2 H+  (cytosol)
   Genes: 1590_._270_._peg_._487

5. Protoporphyrinogen-IX:oxygen oxidoreductase, EC 1.3.3.4
   6 H2O + 2 Protoporphyrin → 3 O2 + 2 ProtoporphyrinogenIX  (cytosol)

6. Coproporphyrinogen:oxygen oxidoreductase(decarboxylating), EC 1.3.3.3
   2 H2O + 2 CO2 + ProtoporphyrinogenIX → O2 + 2 H+ + CoproporphyrinogenIII  (cytosol)

7. Uroporphyrinogen-III carboxy-lyase, EC 4.1.1.37
   4 CO2 + CoproporphyrinogenIII → 4 H+ + UroporphyrinogenIII  (cytosol)

8. S-Adenosyl-L-methionine:uroporphyrin-III C-methyltransferase, EC 2.1.1.107
   2 S-Adenosyl-L-methionine + UroporphyrinogenIII → 2 S-Adenosyl-homocysteine + H+ + Precorrin 2  (cytosol)

9. S-Adenosyl-L-methionine:uroporphyrin-III C-methyltransferase, EC 1.3.1.76
   NAD + Precorrin 2 → NADH + 2 H+ + Sirohydrochlorin  (cytosol)

10. S-Adenosyl-L-methionine:uroporphyrin-III C-methyltransferase, EC 4.99.1.4
   Sirohydrochlorin + Fe2+ → 2 H+ + Siroheme  (cytosol)

11. ATP:cobinamide Cobeta-adenosyltransferase, EC 2.5.1.17
   ATP + H+ + Cobinamide → Triphosphate + Adenosyl cobinamide  (cytosol)

12. Adenosyl cobinamide kinase, EC 2.7.1.156
   ATP + Adenosyl cobinamide ⇌ ADP + H+ + Adenosyl cobinamide phosphate  (cytosol)
   Genes: 1590_._270_._peg_._2497

13. rxn04413, EC 2.7.1.156
   GTP + Adenosyl cobinamide ⇌ GDP + H+ + Adenosyl cobinamide phosphate  (cytosol)
   Genes: 1590_._270_._peg_._2497

14. Adenosyl cobinamide phosphate guanyltransferase, EC 2.7.7.62
   GTP + Adenosyl cobinamide phosphate → PPi + H+ + Adenosylcobinamide-GDP  (cytosol)

15. Adenosylcobalamin 5'-phosphate synthase, EC 2.7.8.26
   alpha-Ribazole + Adenosylcobinamide-GDP → H+ + GMP + Calomide  (cytosol)

16. Nicotinate-nucleotide:dimethylbenzimidazole phospho-D-ribosyltransferase, EC 2.4.2.21
   Nicotinate ribonucleotide + Dimethylbenzimidazole → H+ + Niacin + alpha-Ribazole 5'-phosphate  (cytosol)

17. alpha-ribazole 5-phosphate phosphatase, EC 3.1.3.73
   H2O + alpha-Ribazole 5'-phosphate → Phosphate + alpha-Ribazole  (cytosol)